Water-water cycle in an organism or community that the file does not name (part 149 of 206)
Subsystem of Model Exported from COBRA Toolbox (emilpaulitz/PCM), a genome-scale metabolic model of an organism or community that the file does not name. It holds 4779 reactions and 70 genes.

3438. photosystem II (PSII_h_EXP_4032), EC 1.10.3.9
   2 H2O, water [chloroplast] + 4 H+, proton [chloroplast] + 4 Photon [chloroplast] + 2 Plastoquinone-9 [chloroplast] + 0.00847227 prot_G00024 [chloroplast] + 0.00585607 prot_G00137 [chloroplast] + 0.00852701 prot_G00232 [chloroplast] + 0.0043989 prot_G00284 [chloroplast] + 0.00411388 prot_G00503 [chloroplast] + 0.00354605 prot_G00579 [chloroplast] + 0.0105973 prot_G00800 [chloroplast] + 0.00334461 prot_G00816 [chloroplast] + 0.00747528 prot_G01199 [chloroplast] + 0.0118793 prot_G01589 [chloroplast] + 0.0170967 prot_G01639 [chloroplast] + 0.0266649 prot_G01696 [chloroplast] + 0.0033811 prot_G01722 [chloroplast] + 0.0144323 prot_P56761 [chloroplast] + 0.00342562 prot_P56779 [chloroplast] + 0.00150243 prot_P56781 [chloroplast] + 0.0025454 prot_P56782 [chloroplast] + 0.00239724 prot_P56790 [chloroplast] + 0.00163125 prot_P60129 [chloroplast] + 0.00139477 prot_P61839 [chloroplast] + 0.00161446 prot_P62095 [chloroplast] + 0.00152104 prot_P62100 [chloroplast] + 0.00138054 prot_P62109 [chloroplast] + 0.00172321 prot_P62113 [chloroplast] -> O2, oxygen [chloroplast] + 4 H+, proton [thylakoidLumen] + 2 Plastoquinol-9 [chloroplast]
   Genes: ATTanz_1_CG10300 and ATTanz_1_CG10590 and ATTanz_1_CG10930 and ATTanz_1_CG11460 and ATTanz_1_1G15490 and ATTanz_1_1G42390 and ATTanz_1_1G59910 and ATTanz_1_1G70640 and ATTanz_1_2G14190 and ATTanz_1_2G29960 and ATTanz_1_3G30260 and ATTanz_1_3G46540 and ATTanz_1_4G14150 and AtCg00070 and AtCg00080 and AtCg00220 and AtCg00270 and AtCg00300 and AtCg00550 and AtCg00560 and AtCg00570 and AtCg00580 and AtCg00690 and AtCg00700

3439. photosystem II (PSII_h_EXP_4033), EC 1.10.3.9
   2 H2O, water [chloroplast] + 4 H+, proton [chloroplast] + 4 Photon [chloroplast] + 2 Plastoquinone-9 [chloroplast] + 0.00847227 prot_G00024 [chloroplast] + 0.00585607 prot_G00137 [chloroplast] + 0.00852701 prot_G00232 [chloroplast] + 0.0043989 prot_G00284 [chloroplast] + 0.00411388 prot_G00503 [chloroplast] + 0.00354605 prot_G00579 [chloroplast] + 0.0105973 prot_G00800 [chloroplast] + 0.00334461 prot_G00816 [chloroplast] + 0.00747528 prot_G01199 [chloroplast] + 0.0170967 prot_G01639 [chloroplast] + 0.0033811 prot_G01684 [chloroplast] + 0.0266649 prot_G01696 [chloroplast] + 0.0118793 prot_G01706 [chloroplast] + 0.0144323 prot_P56761 [chloroplast] + 0.00342562 prot_P56779 [chloroplast] + 0.00150243 prot_P56781 [chloroplast] + 0.0025454 prot_P56782 [chloroplast] + 0.00239724 prot_P56790 [chloroplast] + 0.00163125 prot_P60129 [chloroplast] + 0.00139477 prot_P61839 [chloroplast] + 0.00161446 prot_P62095 [chloroplast] + 0.00152104 prot_P62100 [chloroplast] + 0.00138054 prot_P62109 [chloroplast] + 0.00172321 prot_P62113 [chloroplast] -> O2, oxygen [chloroplast] + 4 H+, proton [thylakoidLumen] + 2 Plastoquinol-9 [chloroplast]
   Genes: ATTanz_1_CG10190 and ATTanz_1_CG10590 and ATTanz_1_CG10930 and ATTanz_1_CG11570 and ATTanz_1_1G15490 and ATTanz_1_1G42390 and ATTanz_1_1G59910 and ATTanz_1_1G70640 and ATTanz_1_2G14190 and ATTanz_1_2G29960 and ATTanz_1_3G30260 and ATTanz_1_3G46540 and ATTanz_1_4G14150 and AtCg00070 and AtCg00080 and AtCg00220 and AtCg00270 and AtCg00300 and AtCg00550 and AtCg00560 and AtCg00570 and AtCg00580 and AtCg00690 and AtCg00700

3440. photosystem II (PSII_h_EXP_4034), EC 1.10.3.9
   2 H2O, water [chloroplast] + 4 H+, proton [chloroplast] + 4 Photon [chloroplast] + 2 Plastoquinone-9 [chloroplast] + 0.00847227 prot_G00024 [chloroplast] + 0.00585607 prot_G00137 [chloroplast] + 0.00852701 prot_G00232 [chloroplast] + 0.0043989 prot_G00284 [chloroplast] + 0.00411388 prot_G00503 [chloroplast] + 0.00354605 prot_G00579 [chloroplast] + 0.0105973 prot_G00800 [chloroplast] + 0.00334461 prot_G00816 [chloroplast] + 0.00747528 prot_G01199 [chloroplast] + 0.0118793 prot_G01726 [chloroplast] + 0.0170967 prot_G01731 [chloroplast] + 0.0033811 prot_G01765 [chloroplast] + 0.014829 prot_G01779 [chloroplast] + 0.0144323 prot_P56761 [chloroplast] + 0.00342562 prot_P56779 [chloroplast] + 0.00150243 prot_P56781 [chloroplast] + 0.0025454 prot_P56782 [chloroplast] + 0.00239724 prot_P56790 [chloroplast] + 0.00163125 prot_P60129 [chloroplast] + 0.00139477 prot_P61839 [chloroplast] + 0.00161446 prot_P62095 [chloroplast] + 0.00152104 prot_P62100 [chloroplast] + 0.00138054 prot_P62109 [chloroplast] + 0.00172321 prot_P62113 [chloroplast] -> O2, oxygen [chloroplast] + 4 H+, proton [thylakoidLumen] + 2 Plastoquinol-9 [chloroplast]
   Genes: ATTanz_1_CG10040 and ATTanz_1_CG10430 and ATTanz_1_CG11360 and ATTanz_1_CG11450 and ATTanz_1_1G15490 and ATTanz_1_1G42390 and ATTanz_1_1G59910 and ATTanz_1_1G70640 and ATTanz_1_2G14190 and ATTanz_1_2G29960 and ATTanz_1_3G30260 and ATTanz_1_3G46540 and ATTanz_1_4G14150 and AtCg00070 and AtCg00080 and AtCg00220 and AtCg00270 and AtCg00300 and AtCg00550 and AtCg00560 and AtCg00570 and AtCg00580 and AtCg00690 and AtCg00700

3441. photosystem II (PSII_h_EXP_4035), EC 1.10.3.9
   2 H2O, water [chloroplast] + 4 H+, proton [chloroplast] + 4 Photon [chloroplast] + 2 Plastoquinone-9 [chloroplast] + 0.00847227 prot_G00024 [chloroplast] + 0.00585607 prot_G00137 [chloroplast] + 0.00852701 prot_G00232 [chloroplast] + 0.0043989 prot_G00284 [chloroplast] + 0.00411388 prot_G00503 [chloroplast] + 0.00354605 prot_G00579 [chloroplast] + 0.0105973 prot_G00800 [chloroplast] + 0.00334461 prot_G00816 [chloroplast] + 0.00747528 prot_G01199 [chloroplast] + 0.0033811 prot_G01722 [chloroplast] + 0.0118793 prot_G01726 [chloroplast] + 0.0167511 prot_G01767 [chloroplast] + 0.014829 prot_G01779 [chloroplast] + 0.0144323 prot_P56761 [chloroplast] + 0.00342562 prot_P56779 [chloroplast] + 0.00150243 prot_P56781 [chloroplast] + 0.0025454 prot_P56782 [chloroplast] + 0.00239724 prot_P56790 [chloroplast] + 0.00163125 prot_P60129 [chloroplast] + 0.00139477 prot_P61839 [chloroplast] + 0.00161446 prot_P62095 [chloroplast] + 0.00152104 prot_P62100 [chloroplast] + 0.00138054 prot_P62109 [chloroplast] + 0.00172321 prot_P62113 [chloroplast] -> O2, oxygen [chloroplast] + 4 H+, proton [thylakoidLumen] + 2 Plastoquinol-9 [chloroplast]
   Genes: ATTanz_1_CG10040 and ATTanz_1_CG10430 and ATTanz_1_CG11350 and ATTanz_1_CG11460 and ATTanz_1_1G15490 and ATTanz_1_1G42390 and ATTanz_1_1G59910 and ATTanz_1_1G70640 and ATTanz_1_2G14190 and ATTanz_1_2G29960 and ATTanz_1_3G30260 and ATTanz_1_3G46540 and ATTanz_1_4G14150 and AtCg00070 and AtCg00080 and AtCg00220 and AtCg00270 and AtCg00300 and AtCg00550 and AtCg00560 and AtCg00570 and AtCg00580 and AtCg00690 and AtCg00700

3442. photosystem II (PSII_h_EXP_4036), EC 1.10.3.9
   2 H2O, water [chloroplast] + 4 H+, proton [chloroplast] + 4 Photon [chloroplast] + 2 Plastoquinone-9 [chloroplast] + 0.00847227 prot_G00024 [chloroplast] + 0.00585607 prot_G00137 [chloroplast] + 0.00852701 prot_G00232 [chloroplast] + 0.0043989 prot_G00284 [chloroplast] + 0.00411388 prot_G00503 [chloroplast] + 0.00354605 prot_G00579 [chloroplast] + 0.0105973 prot_G00800 [chloroplast] + 0.00334461 prot_G00816 [chloroplast] + 0.00747528 prot_G01199 [chloroplast] + 0.0106965 prot_G01588 [chloroplast] + 0.0266649 prot_G01619 [chloroplast] + 0.0170967 prot_G01673 [chloroplast] + 0.0033811 prot_G01740 [chloroplast] + 0.0144323 prot_P56761 [chloroplast] + 0.00342562 prot_P56779 [chloroplast] + 0.00150243 prot_P56781 [chloroplast] + 0.0025454 prot_P56782 [chloroplast] + 0.00239724 prot_P56790 [chloroplast] + 0.00163125 prot_P60129 [chloroplast] + 0.00139477 prot_P61839 [chloroplast] + 0.00161446 prot_P62095 [chloroplast] + 0.00152104 prot_P62100 [chloroplast] + 0.00138054 prot_P62109 [chloroplast] + 0.00172321 prot_P62113 [chloroplast] -> O2, oxygen [chloroplast] + 4 H+, proton [thylakoidLumen] + 2 Plastoquinol-9 [chloroplast]
   Genes: ATTanz_1_CG10360 and ATTanz_1_CG10500 and ATTanz_1_CG11160 and ATTanz_1_CG11250 and ATTanz_1_1G15490 and ATTanz_1_1G42390 and ATTanz_1_1G59910 and ATTanz_1_1G70640 and ATTanz_1_2G14190 and ATTanz_1_2G29960 and ATTanz_1_3G30260 and ATTanz_1_3G46540 and ATTanz_1_4G14150 and AtCg00070 and AtCg00080 and AtCg00220 and AtCg00270 and AtCg00300 and AtCg00550 and AtCg00560 and AtCg00570 and AtCg00580 and AtCg00690 and AtCg00700

3443. photosystem II (PSII_h_EXP_4037), EC 1.10.3.9
   2 H2O, water [chloroplast] + 4 H+, proton [chloroplast] + 4 Photon [chloroplast] + 2 Plastoquinone-9 [chloroplast] + 0.00847227 prot_G00024 [chloroplast] + 0.00585607 prot_G00137 [chloroplast] + 0.00852701 prot_G00232 [chloroplast] + 0.0043989 prot_G00284 [chloroplast] + 0.00411388 prot_G00503 [chloroplast] + 0.00354605 prot_G00579 [chloroplast] + 0.0105973 prot_G00800 [chloroplast] + 0.00334461 prot_G00816 [chloroplast] + 0.00747528 prot_G01199 [chloroplast] + 0.0106965 prot_G01588 [chloroplast] + 0.0266649 prot_G01619 [chloroplast] + 0.0033811 prot_G01664 [chloroplast] + 0.0170967 prot_G01717 [chloroplast] + 0.0144323 prot_P56761 [chloroplast] + 0.00342562 prot_P56779 [chloroplast] + 0.00150243 prot_P56781 [chloroplast] + 0.0025454 prot_P56782 [chloroplast] + 0.00239724 prot_P56790 [chloroplast] + 0.00163125 prot_P60129 [chloroplast] + 0.00139477 prot_P61839 [chloroplast] + 0.00161446 prot_P62095 [chloroplast] + 0.00152104 prot_P62100 [chloroplast] + 0.00138054 prot_P62109 [chloroplast] + 0.00172321 prot_P62113 [chloroplast] -> O2, oxygen [chloroplast] + 4 H+, proton [thylakoidLumen] + 2 Plastoquinol-9 [chloroplast]
   Genes: ATTanz_1_CG10360 and ATTanz_1_CG10500 and ATTanz_1_CG11150 and ATTanz_1_CG11260 and ATTanz_1_1G15490 and ATTanz_1_1G42390 and ATTanz_1_1G59910 and ATTanz_1_1G70640 and ATTanz_1_2G14190 and ATTanz_1_2G29960 and ATTanz_1_3G30260 and ATTanz_1_3G46540 and ATTanz_1_4G14150 and AtCg00070 and AtCg00080 and AtCg00220 and AtCg00270 and AtCg00300 and AtCg00550 and AtCg00560 and AtCg00570 and AtCg00580 and AtCg00690 and AtCg00700

3444. photosystem II (PSII_h_EXP_4038), EC 1.10.3.9
   2 H2O, water [chloroplast] + 4 H+, proton [chloroplast] + 4 Photon [chloroplast] + 2 Plastoquinone-9 [chloroplast] + 0.00847227 prot_G00024 [chloroplast] + 0.00585607 prot_G00137 [chloroplast] + 0.00852701 prot_G00232 [chloroplast] + 0.0043989 prot_G00284 [chloroplast] + 0.00411388 prot_G00503 [chloroplast] + 0.00354605 prot_G00579 [chloroplast] + 0.0105973 prot_G00800 [chloroplast] + 0.00334461 prot_G00816 [chloroplast] + 0.00747528 prot_G01199 [chloroplast] + 0.0033811 prot_G01636 [chloroplast] + 0.0266649 prot_G01696 [chloroplast] + 0.0118793 prot_G01706 [chloroplast] + 0.0170967 prot_G01731 [chloroplast] + 0.0144323 prot_P56761 [chloroplast] + 0.00342562 prot_P56779 [chloroplast] + 0.00150243 prot_P56781 [chloroplast] + 0.0025454 prot_P56782 [chloroplast] + 0.00239724 prot_P56790 [chloroplast] + 0.00163125 prot_P60129 [chloroplast] + 0.00139477 prot_P61839 [chloroplast] + 0.00161446 prot_P62095 [chloroplast] + 0.00152104 prot_P62100 [chloroplast] + 0.00138054 prot_P62109 [chloroplast] + 0.00172321 prot_P62113 [chloroplast] -> O2, oxygen [chloroplast] + 4 H+, proton [thylakoidLumen] + 2 Plastoquinol-9 [chloroplast]
   Genes: ATTanz_1_CG10190 and ATTanz_1_CG10590 and ATTanz_1_CG11040 and ATTanz_1_CG11450 and ATTanz_1_1G15490 and ATTanz_1_1G42390 and ATTanz_1_1G59910 and ATTanz_1_1G70640 and ATTanz_1_2G14190 and ATTanz_1_2G29960 and ATTanz_1_3G30260 and ATTanz_1_3G46540 and ATTanz_1_4G14150 and AtCg00070 and AtCg00080 and AtCg00220 and AtCg00270 and AtCg00300 and AtCg00550 and AtCg00560 and AtCg00570 and AtCg00580 and AtCg00690 and AtCg00700

3445. photosystem II (PSII_h_EXP_4039), EC 1.10.3.9
   2 H2O, water [chloroplast] + 4 H+, proton [chloroplast] + 4 Photon [chloroplast] + 2 Plastoquinone-9 [chloroplast] + 0.00847227 prot_G00024 [chloroplast] + 0.00585607 prot_G00137 [chloroplast] + 0.00852701 prot_G00232 [chloroplast] + 0.0043989 prot_G00284 [chloroplast] + 0.00411388 prot_G00503 [chloroplast] + 0.00354605 prot_G00579 [chloroplast] + 0.0105973 prot_G00800 [chloroplast] + 0.00334461 prot_G00816 [chloroplast] + 0.00747528 prot_G01199 [chloroplast] + 0.0170967 prot_G01601 [chloroplast] + 0.0266649 prot_G01696 [chloroplast] + 0.0118793 prot_G01706 [chloroplast] + 0.0033811 prot_G01722 [chloroplast] + 0.0144323 prot_P56761 [chloroplast] + 0.00342562 prot_P56779 [chloroplast] + 0.00150243 prot_P56781 [chloroplast] + 0.0025454 prot_P56782 [chloroplast] + 0.00239724 prot_P56790 [chloroplast] + 0.00163125 prot_P60129 [chloroplast] + 0.00139477 prot_P61839 [chloroplast] + 0.00161446 prot_P62095 [chloroplast] + 0.00152104 prot_P62100 [chloroplast] + 0.00138054 prot_P62109 [chloroplast] + 0.00172321 prot_P62113 [chloroplast] -> O2, oxygen [chloroplast] + 4 H+, proton [thylakoidLumen] + 2 Plastoquinol-9 [chloroplast]
   Genes: ATTanz_1_CG10190 and ATTanz_1_CG10590 and ATTanz_1_CG11030 and ATTanz_1_CG11460 and ATTanz_1_1G15490 and ATTanz_1_1G42390 and ATTanz_1_1G59910 and ATTanz_1_1G70640 and ATTanz_1_2G14190 and ATTanz_1_2G29960 and ATTanz_1_3G30260 and ATTanz_1_3G46540 and ATTanz_1_4G14150 and AtCg00070 and AtCg00080 and AtCg00220 and AtCg00270 and AtCg00300 and AtCg00550 and AtCg00560 and AtCg00570 and AtCg00580 and AtCg00690 and AtCg00700

3446. photosystem II (PSII_h_EXP_404), EC 1.10.3.9
   2 H2O, water [chloroplast] + 4 H+, proton [chloroplast] + 4 Photon [chloroplast] + 2 Plastoquinone-9 [chloroplast] + 0.00847227 prot_G00024 [chloroplast] + 0.00585607 prot_G00137 [chloroplast] + 0.00852701 prot_G00232 [chloroplast] + 0.0043989 prot_G00284 [chloroplast] + 0.00411388 prot_G00503 [chloroplast] + 0.00354605 prot_G00579 [chloroplast] + 0.00334461 prot_G00816 [chloroplast] + 0.00721216 prot_G01079 [chloroplast] + 0.0106338 prot_G01365 [chloroplast] + 0.0266649 prot_G01696 [chloroplast] + 0.0118793 prot_G01706 [chloroplast] + 0.0170967 prot_G01731 [chloroplast] + 0.0033811 prot_G01740 [chloroplast] + 0.0144323 prot_P56761 [chloroplast] + 0.00342562 prot_P56779 [chloroplast] + 0.00150243 prot_P56781 [chloroplast] + 0.0025454 prot_P56782 [chloroplast] + 0.00239724 prot_P56790 [chloroplast] + 0.00163125 prot_P60129 [chloroplast] + 0.00139477 prot_P61839 [chloroplast] + 0.00161446 prot_P62095 [chloroplast] + 0.00152104 prot_P62100 [chloroplast] + 0.00138054 prot_P62109 [chloroplast] + 0.00172321 prot_P62113 [chloroplast] -> O2, oxygen [chloroplast] + 4 H+, proton [thylakoidLumen] + 2 Plastoquinol-9 [chloroplast]
   Genes: ATTanz_1_CG10190 and ATTanz_1_CG10590 and ATTanz_1_CG11160 and ATTanz_1_CG11450 and ATTanz_1_1G15490 and ATTanz_1_1G42390 and ATTanz_1_1G59910 and ATTanz_1_1G70640 and ATTanz_1_2G14190 and ATTanz_1_2G29960 and ATTanz_1_3G30260 and ATTanz_1_4G28350 and ATTanz_1_5G66040 and AtCg00070 and AtCg00080 and AtCg00220 and AtCg00270 and AtCg00300 and AtCg00550 and AtCg00560 and AtCg00570 and AtCg00580 and AtCg00690 and AtCg00700

3447. photosystem II (PSII_h_EXP_4040), EC 1.10.3.9
   2 H2O, water [chloroplast] + 4 H+, proton [chloroplast] + 4 Photon [chloroplast] + 2 Plastoquinone-9 [chloroplast] + 0.00847227 prot_G00024 [chloroplast] + 0.00585607 prot_G00137 [chloroplast] + 0.00852701 prot_G00232 [chloroplast] + 0.0043989 prot_G00284 [chloroplast] + 0.00411388 prot_G00503 [chloroplast] + 0.00354605 prot_G00579 [chloroplast] + 0.0105973 prot_G00800 [chloroplast] + 0.00334461 prot_G00816 [chloroplast] + 0.00747528 prot_G01199 [chloroplast] + 0.0106965 prot_G01588 [chloroplast] + 0.0266649 prot_G01696 [chloroplast] + 0.0170967 prot_G01717 [chloroplast] + 0.0033811 prot_G01740 [chloroplast] + 0.0144323 prot_P56761 [chloroplast] + 0.00342562 prot_P56779 [chloroplast] + 0.00150243 prot_P56781 [chloroplast] + 0.0025454 prot_P56782 [chloroplast] + 0.00239724 prot_P56790 [chloroplast] + 0.00163125 prot_P60129 [chloroplast] + 0.00139477 prot_P61839 [chloroplast] + 0.00161446 prot_P62095 [chloroplast] + 0.00152104 prot_P62100 [chloroplast] + 0.00138054 prot_P62109 [chloroplast] + 0.00172321 prot_P62113 [chloroplast] -> O2, oxygen [chloroplast] + 4 H+, proton [thylakoidLumen] + 2 Plastoquinol-9 [chloroplast]
   Genes: ATTanz_1_CG10360 and ATTanz_1_CG10590 and ATTanz_1_CG11150 and ATTanz_1_CG11160 and ATTanz_1_1G15490 and ATTanz_1_1G42390 and ATTanz_1_1G59910 and ATTanz_1_1G70640 and ATTanz_1_2G14190 and ATTanz_1_2G29960 and ATTanz_1_3G30260 and ATTanz_1_3G46540 and ATTanz_1_4G14150 and AtCg00070 and AtCg00080 and AtCg00220 and AtCg00270 and AtCg00300 and AtCg00550 and AtCg00560 and AtCg00570 and AtCg00580 and AtCg00690 and AtCg00700

3448. photosystem II (PSII_h_EXP_4041), EC 1.10.3.9
   2 H2O, water [chloroplast] + 4 H+, proton [chloroplast] + 4 Photon [chloroplast] + 2 Plastoquinone-9 [chloroplast] + 0.00847227 prot_G00024 [chloroplast] + 0.00585607 prot_G00137 [chloroplast] + 0.00852701 prot_G00232 [chloroplast] + 0.0043989 prot_G00284 [chloroplast] + 0.00411388 prot_G00503 [chloroplast] + 0.00354605 prot_G00579 [chloroplast] + 0.0105973 prot_G00800 [chloroplast] + 0.00334461 prot_G00816 [chloroplast] + 0.00747528 prot_G01199 [chloroplast] + 0.0118793 prot_G01575 [chloroplast] + 0.0033811 prot_G01664 [chloroplast] + 0.0266649 prot_G01698 [chloroplast] + 0.0167511 prot_G01767 [chloroplast] + 0.0144323 prot_P56761 [chloroplast] + 0.00342562 prot_P56779 [chloroplast] + 0.00150243 prot_P56781 [chloroplast] + 0.0025454 prot_P56782 [chloroplast] + 0.00239724 prot_P56790 [chloroplast] + 0.00163125 prot_P60129 [chloroplast] + 0.00139477 prot_P61839 [chloroplast] + 0.00161446 prot_P62095 [chloroplast] + 0.00152104 prot_P62100 [chloroplast] + 0.00138054 prot_P62109 [chloroplast] + 0.00172321 prot_P62113 [chloroplast] -> O2, oxygen [chloroplast] + 4 H+, proton [thylakoidLumen] + 2 Plastoquinol-9 [chloroplast]
   Genes: ATTanz_1_CG10110 and ATTanz_1_CG10540 and ATTanz_1_CG11260 and ATTanz_1_CG11350 and ATTanz_1_1G15490 and ATTanz_1_1G42390 and ATTanz_1_1G59910 and ATTanz_1_1G70640 and ATTanz_1_2G14190 and ATTanz_1_2G29960 and ATTanz_1_3G30260 and ATTanz_1_3G46540 and ATTanz_1_4G14150 and AtCg00070 and AtCg00080 and AtCg00220 and AtCg00270 and AtCg00300 and AtCg00550 and AtCg00560 and AtCg00570 and AtCg00580 and AtCg00690 and AtCg00700

3449. photosystem II (PSII_h_EXP_4042), EC 1.10.3.9
   2 H2O, water [chloroplast] + 4 H+, proton [chloroplast] + 4 Photon [chloroplast] + 2 Plastoquinone-9 [chloroplast] + 0.00847227 prot_G00024 [chloroplast] + 0.00585607 prot_G00137 [chloroplast] + 0.00852701 prot_G00232 [chloroplast] + 0.0043989 prot_G00284 [chloroplast] + 0.00411388 prot_G00503 [chloroplast] + 0.00354605 prot_G00579 [chloroplast] + 0.0105973 prot_G00800 [chloroplast] + 0.00334461 prot_G00816 [chloroplast] + 0.00747528 prot_G01199 [chloroplast] + 0.0118793 prot_G01575 [chloroplast] + 0.0170967 prot_G01673 [chloroplast] + 0.0266649 prot_G01698 [chloroplast] + 0.0033811 prot_G01765 [chloroplast] + 0.0144323 prot_P56761 [chloroplast] + 0.00342562 prot_P56779 [chloroplast] + 0.00150243 prot_P56781 [chloroplast] + 0.0025454 prot_P56782 [chloroplast] + 0.00239724 prot_P56790 [chloroplast] + 0.00163125 prot_P60129 [chloroplast] + 0.00139477 prot_P61839 [chloroplast] + 0.00161446 prot_P62095 [chloroplast] + 0.00152104 prot_P62100 [chloroplast] + 0.00138054 prot_P62109 [chloroplast] + 0.00172321 prot_P62113 [chloroplast] -> O2, oxygen [chloroplast] + 4 H+, proton [thylakoidLumen] + 2 Plastoquinol-9 [chloroplast]
   Genes: ATTanz_1_CG10110 and ATTanz_1_CG10540 and ATTanz_1_CG11250 and ATTanz_1_CG11360 and ATTanz_1_1G15490 and ATTanz_1_1G42390 and ATTanz_1_1G59910 and ATTanz_1_1G70640 and ATTanz_1_2G14190 and ATTanz_1_2G29960 and ATTanz_1_3G30260 and ATTanz_1_3G46540 and ATTanz_1_4G14150 and AtCg00070 and AtCg00080 and AtCg00220 and AtCg00270 and AtCg00300 and AtCg00550 and AtCg00560 and AtCg00570 and AtCg00580 and AtCg00690 and AtCg00700

3450. photosystem II (PSII_h_EXP_4043), EC 1.10.3.9
   2 H2O, water [chloroplast] + 4 H+, proton [chloroplast] + 4 Photon [chloroplast] + 2 Plastoquinone-9 [chloroplast] + 0.00847227 prot_G00024 [chloroplast] + 0.00585607 prot_G00137 [chloroplast] + 0.00852701 prot_G00232 [chloroplast] + 0.0043989 prot_G00284 [chloroplast] + 0.00411388 prot_G00503 [chloroplast] + 0.00354605 prot_G00579 [chloroplast] + 0.0105973 prot_G00800 [chloroplast] + 0.00334461 prot_G00816 [chloroplast] + 0.00747528 prot_G01199 [chloroplast] + 0.0118793 prot_G01575 [chloroplast] + 0.0266649 prot_G01698 [chloroplast] + 0.0170967 prot_G01731 [chloroplast] + 0.0033811 prot_G01740 [chloroplast] + 0.0144323 prot_P56761 [chloroplast] + 0.00342562 prot_P56779 [chloroplast] + 0.00150243 prot_P56781 [chloroplast] + 0.0025454 prot_P56782 [chloroplast] + 0.00239724 prot_P56790 [chloroplast] + 0.00163125 prot_P60129 [chloroplast] + 0.00139477 prot_P61839 [chloroplast] + 0.00161446 prot_P62095 [chloroplast] + 0.00152104 prot_P62100 [chloroplast] + 0.00138054 prot_P62109 [chloroplast] + 0.00172321 prot_P62113 [chloroplast] -> O2, oxygen [chloroplast] + 4 H+, proton [thylakoidLumen] + 2 Plastoquinol-9 [chloroplast]
   Genes: ATTanz_1_CG10110 and ATTanz_1_CG10540 and ATTanz_1_CG11160 and ATTanz_1_CG11450 and ATTanz_1_1G15490 and ATTanz_1_1G42390 and ATTanz_1_1G59910 and ATTanz_1_1G70640 and ATTanz_1_2G14190 and ATTanz_1_2G29960 and ATTanz_1_3G30260 and ATTanz_1_3G46540 and ATTanz_1_4G14150 and AtCg00070 and AtCg00080 and AtCg00220 and AtCg00270 and AtCg00300 and AtCg00550 and AtCg00560 and AtCg00570 and AtCg00580 and AtCg00690 and AtCg00700

3451. photosystem II (PSII_h_EXP_4044), EC 1.10.3.9
   2 H2O, water [chloroplast] + 4 H+, proton [chloroplast] + 4 Photon [chloroplast] + 2 Plastoquinone-9 [chloroplast] + 0.00847227 prot_G00024 [chloroplast] + 0.00585607 prot_G00137 [chloroplast] + 0.00852701 prot_G00232 [chloroplast] + 0.0043989 prot_G00284 [chloroplast] + 0.00411388 prot_G00503 [chloroplast] + 0.00354605 prot_G00579 [chloroplast] + 0.0105973 prot_G00800 [chloroplast] + 0.00334461 prot_G00816 [chloroplast] + 0.00747528 prot_G01199 [chloroplast] + 0.0118793 prot_G01575 [chloroplast] + 0.0266649 prot_G01698 [chloroplast] + 0.0170967 prot_G01717 [chloroplast] + 0.0033811 prot_G01722 [chloroplast] + 0.0144323 prot_P56761 [chloroplast] + 0.00342562 prot_P56779 [chloroplast] + 0.00150243 prot_P56781 [chloroplast] + 0.0025454 prot_P56782 [chloroplast] + 0.00239724 prot_P56790 [chloroplast] + 0.00163125 prot_P60129 [chloroplast] + 0.00139477 prot_P61839 [chloroplast] + 0.00161446 prot_P62095 [chloroplast] + 0.00152104 prot_P62100 [chloroplast] + 0.00138054 prot_P62109 [chloroplast] + 0.00172321 prot_P62113 [chloroplast] -> O2, oxygen [chloroplast] + 4 H+, proton [thylakoidLumen] + 2 Plastoquinol-9 [chloroplast]
   Genes: ATTanz_1_CG10110 and ATTanz_1_CG10540 and ATTanz_1_CG11150 and ATTanz_1_CG11460 and ATTanz_1_1G15490 and ATTanz_1_1G42390 and ATTanz_1_1G59910 and ATTanz_1_1G70640 and ATTanz_1_2G14190 and ATTanz_1_2G29960 and ATTanz_1_3G30260 and ATTanz_1_3G46540 and ATTanz_1_4G14150 and AtCg00070 and AtCg00080 and AtCg00220 and AtCg00270 and AtCg00300 and AtCg00550 and AtCg00560 and AtCg00570 and AtCg00580 and AtCg00690 and AtCg00700

3452. photosystem II (PSII_h_EXP_4045), EC 1.10.3.9
   2 H2O, water [chloroplast] + 4 H+, proton [chloroplast] + 4 Photon [chloroplast] + 2 Plastoquinone-9 [chloroplast] + 0.00847227 prot_G00024 [chloroplast] + 0.00585607 prot_G00137 [chloroplast] + 0.00852701 prot_G00232 [chloroplast] + 0.0043989 prot_G00284 [chloroplast] + 0.00411388 prot_G00503 [chloroplast] + 0.00354605 prot_G00579 [chloroplast] + 0.0105973 prot_G00800 [chloroplast] + 0.00334461 prot_G00816 [chloroplast] + 0.00747528 prot_G01199 [chloroplast] + 0.0118793 prot_G01575 [chloroplast] + 0.0033811 prot_G01684 [chloroplast] + 0.0170967 prot_G01717 [chloroplast] + 0.014829 prot_G01779 [chloroplast] + 0.0144323 prot_P56761 [chloroplast] + 0.00342562 prot_P56779 [chloroplast] + 0.00150243 prot_P56781 [chloroplast] + 0.0025454 prot_P56782 [chloroplast] + 0.00239724 prot_P56790 [chloroplast] + 0.00163125 prot_P60129 [chloroplast] + 0.00139477 prot_P61839 [chloroplast] + 0.00161446 prot_P62095 [chloroplast] + 0.00152104 prot_P62100 [chloroplast] + 0.00138054 prot_P62109 [chloroplast] + 0.00172321 prot_P62113 [chloroplast] -> O2, oxygen [chloroplast] + 4 H+, proton [thylakoidLumen] + 2 Plastoquinol-9 [chloroplast]
   Genes: ATTanz_1_CG10110 and ATTanz_1_CG10430 and ATTanz_1_CG11150 and ATTanz_1_CG11570 and ATTanz_1_1G15490 and ATTanz_1_1G42390 and ATTanz_1_1G59910 and ATTanz_1_1G70640 and ATTanz_1_2G14190 and ATTanz_1_2G29960 and ATTanz_1_3G30260 and ATTanz_1_3G46540 and ATTanz_1_4G14150 and AtCg00070 and AtCg00080 and AtCg00220 and AtCg00270 and AtCg00300 and AtCg00550 and AtCg00560 and AtCg00570 and AtCg00580 and AtCg00690 and AtCg00700

3453. photosystem II (PSII_h_EXP_4046), EC 1.10.3.9
   2 H2O, water [chloroplast] + 4 H+, proton [chloroplast] + 4 Photon [chloroplast] + 2 Plastoquinone-9 [chloroplast] + 0.00847227 prot_G00024 [chloroplast] + 0.00585607 prot_G00137 [chloroplast] + 0.00852701 prot_G00232 [chloroplast] + 0.0043989 prot_G00284 [chloroplast] + 0.00411388 prot_G00503 [chloroplast] + 0.00354605 prot_G00579 [chloroplast] + 0.0105973 prot_G00800 [chloroplast] + 0.00334461 prot_G00816 [chloroplast] + 0.00747528 prot_G01199 [chloroplast] + 0.0266649 prot_G01619 [chloroplast] + 0.0033811 prot_G01684 [chloroplast] + 0.0170967 prot_G01717 [chloroplast] + 0.0118793 prot_G01726 [chloroplast] + 0.0144323 prot_P56761 [chloroplast] + 0.00342562 prot_P56779 [chloroplast] + 0.00150243 prot_P56781 [chloroplast] + 0.0025454 prot_P56782 [chloroplast] + 0.00239724 prot_P56790 [chloroplast] + 0.00163125 prot_P60129 [chloroplast] + 0.00139477 prot_P61839 [chloroplast] + 0.00161446 prot_P62095 [chloroplast] + 0.00152104 prot_P62100 [chloroplast] + 0.00138054 prot_P62109 [chloroplast] + 0.00172321 prot_P62113 [chloroplast] -> O2, oxygen [chloroplast] + 4 H+, proton [thylakoidLumen] + 2 Plastoquinol-9 [chloroplast]
   Genes: ATTanz_1_CG10040 and ATTanz_1_CG10500 and ATTanz_1_CG11150 and ATTanz_1_CG11570 and ATTanz_1_1G15490 and ATTanz_1_1G42390 and ATTanz_1_1G59910 and ATTanz_1_1G70640 and ATTanz_1_2G14190 and ATTanz_1_2G29960 and ATTanz_1_3G30260 and ATTanz_1_3G46540 and ATTanz_1_4G14150 and AtCg00070 and AtCg00080 and AtCg00220 and AtCg00270 and AtCg00300 and AtCg00550 and AtCg00560 and AtCg00570 and AtCg00580 and AtCg00690 and AtCg00700

3454. photosystem II (PSII_h_EXP_4047), EC 1.10.3.9
   2 H2O, water [chloroplast] + 4 H+, proton [chloroplast] + 4 Photon [chloroplast] + 2 Plastoquinone-9 [chloroplast] + 0.00847227 prot_G00024 [chloroplast] + 0.00585607 prot_G00137 [chloroplast] + 0.00852701 prot_G00232 [chloroplast] + 0.0043989 prot_G00284 [chloroplast] + 0.00411388 prot_G00503 [chloroplast] + 0.00354605 prot_G00579 [chloroplast] + 0.0105973 prot_G00800 [chloroplast] + 0.00334461 prot_G00816 [chloroplast] + 0.00747528 prot_G01199 [chloroplast] + 0.0162694 prot_G01576 [chloroplast] + 0.0106965 prot_G01588 [chloroplast] + 0.0033811 prot_G01684 [chloroplast] + 0.0266649 prot_G01696 [chloroplast] + 0.0144323 prot_P56761 [chloroplast] + 0.00342562 prot_P56779 [chloroplast] + 0.00150243 prot_P56781 [chloroplast] + 0.0025454 prot_P56782 [chloroplast] + 0.00239724 prot_P56790 [chloroplast] + 0.00163125 prot_P60129 [chloroplast] + 0.00139477 prot_P61839 [chloroplast] + 0.00161446 prot_P62095 [chloroplast] + 0.00152104 prot_P62100 [chloroplast] + 0.00138054 prot_P62109 [chloroplast] + 0.00172321 prot_P62113 [chloroplast] -> O2, oxygen [chloroplast] + 4 H+, proton [thylakoidLumen] + 2 Plastoquinol-9 [chloroplast]
   Genes: ATTanz_1_CG10360 and ATTanz_1_CG10590 and ATTanz_1_CG10730 and ATTanz_1_CG11570 and ATTanz_1_1G15490 and ATTanz_1_1G42390 and ATTanz_1_1G59910 and ATTanz_1_1G70640 and ATTanz_1_2G14190 and ATTanz_1_2G29960 and ATTanz_1_3G30260 and ATTanz_1_3G46540 and ATTanz_1_4G14150 and AtCg00070 and AtCg00080 and AtCg00220 and AtCg00270 and AtCg00300 and AtCg00550 and AtCg00560 and AtCg00570 and AtCg00580 and AtCg00690 and AtCg00700

3455. photosystem II (PSII_h_EXP_4048), EC 1.10.3.9
   2 H2O, water [chloroplast] + 4 H+, proton [chloroplast] + 4 Photon [chloroplast] + 2 Plastoquinone-9 [chloroplast] + 0.00847227 prot_G00024 [chloroplast] + 0.00585607 prot_G00137 [chloroplast] + 0.00852701 prot_G00232 [chloroplast] + 0.0043989 prot_G00284 [chloroplast] + 0.00411388 prot_G00503 [chloroplast] + 0.00354605 prot_G00579 [chloroplast] + 0.0105973 prot_G00800 [chloroplast] + 0.00334461 prot_G00816 [chloroplast] + 0.00747528 prot_G01199 [chloroplast] + 0.0106965 prot_G01588 [chloroplast] + 0.0266649 prot_G01619 [chloroplast] + 0.0033811 prot_G01636 [chloroplast] + 0.0167511 prot_G01767 [chloroplast] + 0.0144323 prot_P56761 [chloroplast] + 0.00342562 prot_P56779 [chloroplast] + 0.00150243 prot_P56781 [chloroplast] + 0.0025454 prot_P56782 [chloroplast] + 0.00239724 prot_P56790 [chloroplast] + 0.00163125 prot_P60129 [chloroplast] + 0.00139477 prot_P61839 [chloroplast] + 0.00161446 prot_P62095 [chloroplast] + 0.00152104 prot_P62100 [chloroplast] + 0.00138054 prot_P62109 [chloroplast] + 0.00172321 prot_P62113 [chloroplast] -> O2, oxygen [chloroplast] + 4 H+, proton [thylakoidLumen] + 2 Plastoquinol-9 [chloroplast]
   Genes: ATTanz_1_CG10360 and ATTanz_1_CG10500 and ATTanz_1_CG11040 and ATTanz_1_CG11350 and ATTanz_1_1G15490 and ATTanz_1_1G42390 and ATTanz_1_1G59910 and ATTanz_1_1G70640 and ATTanz_1_2G14190 and ATTanz_1_2G29960 and ATTanz_1_3G30260 and ATTanz_1_3G46540 and ATTanz_1_4G14150 and AtCg00070 and AtCg00080 and AtCg00220 and AtCg00270 and AtCg00300 and AtCg00550 and AtCg00560 and AtCg00570 and AtCg00580 and AtCg00690 and AtCg00700

3456. photosystem II (PSII_h_EXP_4049), EC 1.10.3.9
   2 H2O, water [chloroplast] + 4 H+, proton [chloroplast] + 4 Photon [chloroplast] + 2 Plastoquinone-9 [chloroplast] + 0.00847227 prot_G00024 [chloroplast] + 0.00585607 prot_G00137 [chloroplast] + 0.00852701 prot_G00232 [chloroplast] + 0.0043989 prot_G00284 [chloroplast] + 0.00411388 prot_G00503 [chloroplast] + 0.00354605 prot_G00579 [chloroplast] + 0.0105973 prot_G00800 [chloroplast] + 0.00334461 prot_G00816 [chloroplast] + 0.00747528 prot_G01199 [chloroplast] + 0.0106965 prot_G01588 [chloroplast] + 0.0170967 prot_G01601 [chloroplast] + 0.0266649 prot_G01619 [chloroplast] + 0.0033811 prot_G01765 [chloroplast] + 0.0144323 prot_P56761 [chloroplast] + 0.00342562 prot_P56779 [chloroplast] + 0.00150243 prot_P56781 [chloroplast] + 0.0025454 prot_P56782 [chloroplast] + 0.00239724 prot_P56790 [chloroplast] + 0.00163125 prot_P60129 [chloroplast] + 0.00139477 prot_P61839 [chloroplast] + 0.00161446 prot_P62095 [chloroplast] + 0.00152104 prot_P62100 [chloroplast] + 0.00138054 prot_P62109 [chloroplast] + 0.00172321 prot_P62113 [chloroplast] -> O2, oxygen [chloroplast] + 4 H+, proton [thylakoidLumen] + 2 Plastoquinol-9 [chloroplast]
   Genes: ATTanz_1_CG10360 and ATTanz_1_CG10500 and ATTanz_1_CG11030 and ATTanz_1_CG11360 and ATTanz_1_1G15490 and ATTanz_1_1G42390 and ATTanz_1_1G59910 and ATTanz_1_1G70640 and ATTanz_1_2G14190 and ATTanz_1_2G29960 and ATTanz_1_3G30260 and ATTanz_1_3G46540 and ATTanz_1_4G14150 and AtCg00070 and AtCg00080 and AtCg00220 and AtCg00270 and AtCg00300 and AtCg00550 and AtCg00560 and AtCg00570 and AtCg00580 and AtCg00690 and AtCg00700

3457. photosystem II (PSII_h_EXP_405), EC 1.10.3.9
   2 H2O, water [chloroplast] + 4 H+, proton [chloroplast] + 4 Photon [chloroplast] + 2 Plastoquinone-9 [chloroplast] + 0.00847227 prot_G00024 [chloroplast] + 0.00585607 prot_G00137 [chloroplast] + 0.00852701 prot_G00232 [chloroplast] + 0.0043989 prot_G00284 [chloroplast] + 0.00411388 prot_G00503 [chloroplast] + 0.00354605 prot_G00579 [chloroplast] + 0.00334461 prot_G00816 [chloroplast] + 0.00721216 prot_G01079 [chloroplast] + 0.0106338 prot_G01365 [chloroplast] + 0.0266649 prot_G01696 [chloroplast] + 0.0118793 prot_G01706 [chloroplast] + 0.0170967 prot_G01717 [chloroplast] + 0.0033811 prot_G01722 [chloroplast] + 0.0144323 prot_P56761 [chloroplast] + 0.00342562 prot_P56779 [chloroplast] + 0.00150243 prot_P56781 [chloroplast] + 0.0025454 prot_P56782 [chloroplast] + 0.00239724 prot_P56790 [chloroplast] + 0.00163125 prot_P60129 [chloroplast] + 0.00139477 prot_P61839 [chloroplast] + 0.00161446 prot_P62095 [chloroplast] + 0.00152104 prot_P62100 [chloroplast] + 0.00138054 prot_P62109 [chloroplast] + 0.00172321 prot_P62113 [chloroplast] -> O2, oxygen [chloroplast] + 4 H+, proton [thylakoidLumen] + 2 Plastoquinol-9 [chloroplast]
   Genes: ATTanz_1_CG10190 and ATTanz_1_CG10590 and ATTanz_1_CG11150 and ATTanz_1_CG11460 and ATTanz_1_1G15490 and ATTanz_1_1G42390 and ATTanz_1_1G59910 and ATTanz_1_1G70640 and ATTanz_1_2G14190 and ATTanz_1_2G29960 and ATTanz_1_3G30260 and ATTanz_1_4G28350 and ATTanz_1_5G66040 and AtCg00070 and AtCg00080 and AtCg00220 and AtCg00270 and AtCg00300 and AtCg00550 and AtCg00560 and AtCg00570 and AtCg00580 and AtCg00690 and AtCg00700

3458. photosystem II (PSII_h_EXP_4050), EC 1.10.3.9
   2 H2O, water [chloroplast] + 4 H+, proton [chloroplast] + 4 Photon [chloroplast] + 2 Plastoquinone-9 [chloroplast] + 0.00847227 prot_G00024 [chloroplast] + 0.00585607 prot_G00137 [chloroplast] + 0.00852701 prot_G00232 [chloroplast] + 0.0043989 prot_G00284 [chloroplast] + 0.00411388 prot_G00503 [chloroplast] + 0.00354605 prot_G00579 [chloroplast] + 0.0105973 prot_G00800 [chloroplast] + 0.00334461 prot_G00816 [chloroplast] + 0.00747528 prot_G01199 [chloroplast] + 0.0033811 prot_G01568 [chloroplast] + 0.0106965 prot_G01588 [chloroplast] + 0.0266649 prot_G01619 [chloroplast] + 0.0170967 prot_G01731 [chloroplast] + 0.0144323 prot_P56761 [chloroplast] + 0.00342562 prot_P56779 [chloroplast] + 0.00150243 prot_P56781 [chloroplast] + 0.0025454 prot_P56782 [chloroplast] + 0.00239724 prot_P56790 [chloroplast] + 0.00163125 prot_P60129 [chloroplast] + 0.00139477 prot_P61839 [chloroplast] + 0.00161446 prot_P62095 [chloroplast] + 0.00152104 prot_P62100 [chloroplast] + 0.00138054 prot_P62109 [chloroplast] + 0.00172321 prot_P62113 [chloroplast] -> O2, oxygen [chloroplast] + 4 H+, proton [thylakoidLumen] + 2 Plastoquinol-9 [chloroplast]
   Genes: ATTanz_1_CG10360 and ATTanz_1_CG10500 and ATTanz_1_CG10940 and ATTanz_1_CG11450 and ATTanz_1_1G15490 and ATTanz_1_1G42390 and ATTanz_1_1G59910 and ATTanz_1_1G70640 and ATTanz_1_2G14190 and ATTanz_1_2G29960 and ATTanz_1_3G30260 and ATTanz_1_3G46540 and ATTanz_1_4G14150 and AtCg00070 and AtCg00080 and AtCg00220 and AtCg00270 and AtCg00300 and AtCg00550 and AtCg00560 and AtCg00570 and AtCg00580 and AtCg00690 and AtCg00700

3459. photosystem II (PSII_h_EXP_4051), EC 1.10.3.9
   2 H2O, water [chloroplast] + 4 H+, proton [chloroplast] + 4 Photon [chloroplast] + 2 Plastoquinone-9 [chloroplast] + 0.00847227 prot_G00024 [chloroplast] + 0.00585607 prot_G00137 [chloroplast] + 0.00852701 prot_G00232 [chloroplast] + 0.0043989 prot_G00284 [chloroplast] + 0.00411388 prot_G00503 [chloroplast] + 0.00354605 prot_G00579 [chloroplast] + 0.0105973 prot_G00800 [chloroplast] + 0.00334461 prot_G00816 [chloroplast] + 0.00747528 prot_G01199 [chloroplast] + 0.0106965 prot_G01588 [chloroplast] + 0.0266649 prot_G01619 [chloroplast] + 0.0170967 prot_G01639 [chloroplast] + 0.0033811 prot_G01722 [chloroplast] + 0.0144323 prot_P56761 [chloroplast] + 0.00342562 prot_P56779 [chloroplast] + 0.00150243 prot_P56781 [chloroplast] + 0.0025454 prot_P56782 [chloroplast] + 0.00239724 prot_P56790 [chloroplast] + 0.00163125 prot_P60129 [chloroplast] + 0.00139477 prot_P61839 [chloroplast] + 0.00161446 prot_P62095 [chloroplast] + 0.00152104 prot_P62100 [chloroplast] + 0.00138054 prot_P62109 [chloroplast] + 0.00172321 prot_P62113 [chloroplast] -> O2, oxygen [chloroplast] + 4 H+, proton [thylakoidLumen] + 2 Plastoquinol-9 [chloroplast]
   Genes: ATTanz_1_CG10360 and ATTanz_1_CG10500 and ATTanz_1_CG10930 and ATTanz_1_CG11460 and ATTanz_1_1G15490 and ATTanz_1_1G42390 and ATTanz_1_1G59910 and ATTanz_1_1G70640 and ATTanz_1_2G14190 and ATTanz_1_2G29960 and ATTanz_1_3G30260 and ATTanz_1_3G46540 and ATTanz_1_4G14150 and AtCg00070 and AtCg00080 and AtCg00220 and AtCg00270 and AtCg00300 and AtCg00550 and AtCg00560 and AtCg00570 and AtCg00580 and AtCg00690 and AtCg00700

3460. photosystem II (PSII_h_EXP_4052), EC 1.10.3.9
   2 H2O, water [chloroplast] + 4 H+, proton [chloroplast] + 4 Photon [chloroplast] + 2 Plastoquinone-9 [chloroplast] + 0.00847227 prot_G00024 [chloroplast] + 0.00585607 prot_G00137 [chloroplast] + 0.00852701 prot_G00232 [chloroplast] + 0.0043989 prot_G00284 [chloroplast] + 0.00411388 prot_G00503 [chloroplast] + 0.00354605 prot_G00579 [chloroplast] + 0.0105973 prot_G00800 [chloroplast] + 0.00334461 prot_G00816 [chloroplast] + 0.00747528 prot_G01199 [chloroplast] + 0.0118793 prot_G01589 [chloroplast] + 0.0170967 prot_G01673 [chloroplast] + 0.0266649 prot_G01698 [chloroplast] + 0.0033811 prot_G01740 [chloroplast] + 0.0144323 prot_P56761 [chloroplast] + 0.00342562 prot_P56779 [chloroplast] + 0.00150243 prot_P56781 [chloroplast] + 0.0025454 prot_P56782 [chloroplast] + 0.00239724 prot_P56790 [chloroplast] + 0.00163125 prot_P60129 [chloroplast] + 0.00139477 prot_P61839 [chloroplast] + 0.00161446 prot_P62095 [chloroplast] + 0.00152104 prot_P62100 [chloroplast] + 0.00138054 prot_P62109 [chloroplast] + 0.00172321 prot_P62113 [chloroplast] -> O2, oxygen [chloroplast] + 4 H+, proton [thylakoidLumen] + 2 Plastoquinol-9 [chloroplast]
   Genes: ATTanz_1_CG10300 and ATTanz_1_CG10540 and ATTanz_1_CG11160 and ATTanz_1_CG11250 and ATTanz_1_1G15490 and ATTanz_1_1G42390 and ATTanz_1_1G59910 and ATTanz_1_1G70640 and ATTanz_1_2G14190 and ATTanz_1_2G29960 and ATTanz_1_3G30260 and ATTanz_1_3G46540 and ATTanz_1_4G14150 and AtCg00070 and AtCg00080 and AtCg00220 and AtCg00270 and AtCg00300 and AtCg00550 and AtCg00560 and AtCg00570 and AtCg00580 and AtCg00690 and AtCg00700